One subsystem of SRR9220216.asm1 (Gibbons-Lab/2021_microbiome_course_data), a genome-scale metabolic model of an organism or community that the file does not name: 7 reactions and 10 genes.
The model file names no subsystems; reactions are grouped by the subsystem or pathway that their identifiers have in BiGG, VMH, KEGG or MetaCyc, so a group may be only a fragment of its pathway.

- Crotonoyl-CoA + H+ + NADH → Butanoyl-CoA + NAD+ in the cytosol. Acyl-CoA dehydrogenase (butanoyl-CoA) (EC 1.3.1.44, 1.3.1.9, 1.3.99.2), encoded by k141_283_72.
- H+ + Trans-Hex-2-enoyl-CoA + NADH ⇌ Hexanoyl-CoA (n-C6:0CoA) + NAD+ in the cytosol. Acyl-CoA dehydrogenase (hexanoyl-CoA) (EC 1.3.1.44), encoded by k141_246_80 or k141_283_72.
- NAD+ + Octanoyl-CoA (n-C8:0CoA) ⇌ H+ + NADH + Trans-Oct-2-enoyl-CoA in the cytosol. Acyl-CoA dehydrogenase (octanoyl-CoA) (EC 1.3.99.3), encoded by k141_246_80 or k141_283_72.
- ATP + CoA + Tetradecanoate (n-C14:0) → AMP + Diphosphate + Tetradecanoyl-CoA (n-C14:0CoA) in the cytosol. Fatty acid  CoA ligase  tetradecanoate, encoded by k141_119_112 or k141_119_6 or k141_13_18 or k141_148_3 or k141_178_22.
- NAD+ + Tetradecanoyl-CoA (n-C14:0CoA) ⇌ H+ + NADH + Trans-Tetradec-2-enoyl-CoA in the cytosol. Acyl-CoA dehydrogenase (tetradecanoyl-CoA) (EC 1.3.99.3), encoded by k141_246_80 or k141_283_72.
- (S)-3-Hydroxybutanoyl-CoA ⇌ (R)-3-Hydroxybutyryl-CoA in the cytosol. 3 hydroxyacyl CoA dehydratase  3 hydroxybutanoyl CoA, encoded by k141_122_157 or k141_88_91.
- (R)-3-Hydroxybutyryl-CoA + H2O → (R)-3-Hydroxybutanoate + CoA + H+ in the cytosol. R hydroxy acyl CoA thioesterase  C40, encoded by k141_254_9.

Genes: k141_283_72, k141_246_80, k141_119_112, k141_119_6, k141_13_18, k141_148_3, k141_178_22, k141_122_157, k141_88_91, k141_254_9

Subsystem: Fatty Acid Degradation